# De Novo Triacylglycerol Biosynthesis TG(16:1(9Z)/22:6(4Z,7Z,10Z,13Z,16Z,19Z)/20:3(8Z,11Z,14Z)) (SMP0032928, PW033830)

Organism: Homo sapiens
Category: Metabolite Pathway / Metabolic

## Summary
A triglyceride (TG, triacylglycerol, TAG, or triacylglyceride) is an ester derived from glycerol and three fatty acids. Triglycerides are the main constituents of body fat in humans and other animals, as well as vegetable fat. They are also present in the blood to enable the bidirectional transference of adipose fat and blood glucose from the liver, and are a major component of human skin oils. (Wikipedia) De novo biosynthesis of triglycerides is also known as the phosphatidic acid pathway, and it is mainly associated with the liver and adipose tissue. All membrane-localized enzymes are coloured dark green in the image. First, dihydroxyacetone phosphate (or glycerone phosphate) from glycolysis is used by the cytosolic enzyme glycerol-3-phosphate dehydrogenase [NAD(+)] to synthesize sn-glycerol 3-phosphate. Second, the mitochondrial outer membrane enzyme glycerol-3-phosphate acyltransferase esterifies an acyl-group to the sn-1 position of sn-glycerol 3-phosphate to form 1-acyl-sn-glycerol 3-phosphate (lysophosphatidic acid or LPA). The next three steps are localized to the endoplasmic reticulum membrane. The enzyme 1-acyl-sn-glycerol-3-phosphate acyltransferase converts LPA into phosphatidic acid (1,2-diacyl-sn-glycerol 3-phosphate) by esterifying an acyl-group to the sn-2 position of the glycerol backbone. Next, magnesium-dependent phosphatidate phosphatase catalyzes the conversion of phosphatidic acid into diacylglycerol. Last, the enzyme diacylglycerol O-acyltransferase synthesizes triacylglycerol from diacylglycerol and a fatty acyl-CoA.

## Steps
1. NADH + Dihydroxyacetone phosphate + Hydrogen Ion => NAD + Glycerol 3-phosphate; enzyme: Glycerol-3-phosphate dehydrogenase [NAD(+)], cytoplasmic (GPD1)
2. Palmitoleyl-CoA + Glycerol 3-phosphate => Coenzyme A + LPA(16:1(9Z)/0:0); enzyme: Glycerol-3-phosphate acyltransferase 1, mitochondrial (GPAM)
3. Docosahexaenoyl-CoA + LPA(16:1(9Z)/0:0) => Coenzyme A + PA(16:1(9Z)/22:6(4Z,7Z,10Z,13Z,16Z,19Z)); enzyme: 1-acyl-sn-glycerol-3-phosphate acyltransferase alpha (AGPAT1)
4. PA(16:1(9Z)/22:6(4Z,7Z,10Z,13Z,16Z,19Z)) + Water => DG(16:1(9Z)/22:6(4Z,7Z,10Z,13Z,16Z,19Z)/0:0) + Phosphate; enzyme: Phosphatidate phosphatase LPIN1 (LPIN1)
5. DG(16:1(9Z)/22:6(4Z,7Z,10Z,13Z,16Z,19Z)/0:0) + Dihomo-gamma-Linolenoyl-CoA => Coenzyme A + TG(16:1(9Z)/22:6(4Z,7Z,10Z,13Z,16Z,19Z)/20:3(8Z,11Z,14Z)); enzyme: Diacylglycerol O-acyltransferase 1 (DGAT1)

## Linked pathways
Glycolysis via Dihydroxyacetone phosphate

## Proteins
Glycerol-3-phosphate acyltransferase 1, mitochondrial (GPAM, Q9HCL2); Glycerol-3-phosphate dehydrogenase [NAD(+)], cytoplasmic (GPD1, P21695); 1-acyl-sn-glycerol-3-phosphate acyltransferase alpha (AGPAT1, Q99943); Diacylglycerol O-acyltransferase 1 (DGAT1, O75907); Phosphatidate phosphatase LPIN1 (LPIN1, Q14693)

## Metabolites
Coenzyme A; DG(16:1(9Z)/22:6(4Z,7Z,10Z,13Z,16Z,19Z)/0:0); Dihomo-gamma-Linolenoyl-CoA; Dihydroxyacetone phosphate; Docosahexaenoyl-CoA; Glycerol 3-phosphate; Hydrogen Ion; LPA(16:1(9Z)/0:0); NAD; NADH; PA(16:1(9Z)/22:6(4Z,7Z,10Z,13Z,16Z,19Z)); Palmitoleyl-CoA; Phosphate; TG(16:1(9Z)/22:6(4Z,7Z,10Z,13Z,16Z,19Z)/20:3(8Z,11Z,14Z)); Water

## References
PMID 18238778, PMID 21873652, PMID 16214399, PMID 8944226, PMID 24549054, PMID 7772607, PMID 14702039, PMID 17974005